Other Amino Acid Metabolism in Bradyrhizobium elkanii USDA 76
Subsystem of EMBL GEMs Bradyrhizobium elkanii USDA 76, a genome-scale metabolic model of Bradyrhizobium elkanii USDA 76. It holds 4 reactions and 6 genes.
The model file names no subsystems; reactions are grouped by the subsystem or pathway that their identifiers have in BiGG, VMH, KEGG or MetaCyc, so a group may be only a fragment of its pathway.

1. Amidase (AMID4), EC 3.5.1.4
   H2O + Acetamide => Acetate + Ammonium  (cytosol)
   Genes: JEY66_RS28950 [WP_016845713_1] or JEY66_RS31005 [WP_018270518_1]

2. Choline dehydrogenase (CHOLD), EC 1.1.1.1
   Choline + NAD+ => Betaine aldehyde + H+ + NADH  (cytosol)
   Genes: JEY66_RS10415 [WP_016846199_1] or JEY66_RS15100 [WP_018272927_1]

3. D amino acid oxidase (DALAOX), EC 1.4.3.3
   D-Alanine + H2O + O2 => Hydrogen peroxide + Ammonium + Pyruvate  (cytosol)
   Genes: JEY66_RS44890 [WP_018273884_1]

4. G glutamyltransferase (GTMLT), EC 2.3.2.2
   L-Alanine + Reduced glutathione => Cys-Gly + 5 L Glutamyl L alanine  (cytosol)
   Genes: WP_026192032.1

Genes: JEY66_RS28950, JEY66_RS31005, JEY66_RS10415, JEY66_RS15100, JEY66_RS44890, WP_026192032.1